Helicobacter_pylori (ecoevolab/modelajemetabolico2026): Cofactor and Prosthetic Group Biosynthesis
Organism: Helicobacter pylori
79 reactions and 64 genes.
The model file names no subsystems; reactions are grouped by the subsystem or pathway that their identifiers have in BiGG, VMH, KEGG or MetaCyc, so a group may be only a fragment of its pathway.

1. 4-Hydroxy-L-threonine kinase (4HTHRK), EC 2.7.1
   4-Hydroxy-L-threonine + ATP → ADP + H+ + O-Phospho-4-hydroxy-L-threonine  (cytosol)

2. Pyridoxine 5'-phosphate synthase (PDX5PS)
   1-deoxy-D-xylulose 5-phosphate + NAD+ + O-Phospho-4-hydroxy-L-threonine → CO2 + 2 H2O + H+ + NADH + Pyridoxine 5'-phosphate + Phosphate  (cytosol)
   Genes: pdxA [WP_267285918_1] or (pdxJ [WP_088296892_1] and pdxA [WP_267285918_1])

3. Pyridoxine 5'-phosphate oxidase (PDX5POi), EC 1.4.3.5
   O2 + Pyridoxine 5'-phosphate → Hydrogen peroxide + Pyridoxal 5'-phosphate  (cytosol)

4. Pyridoxal 5-phosphate synthase (PYDXS), EC 4.3.3.6
   Glyceraldehyde 3-phosphate + L-Glutamine + D-Ribulose 5-phosphate ⇌ L-Glutamate + 3 H2O + H+ + Phosphate + Pyridoxal 5'-phosphate  (cytosol)

5. Dihydrofolate synthase (DHFS), EC 6.3.2.12, 6.3.2.17
   ATP + Dihydropteroate + L-Glutamate → ADP + 7,8-Dihydrofolate + H+ + Phosphate  (cytosol)
   Genes: OW489_RS05760 [WP_267285900_1]

6. Dihydrofolate reductase (DHFR), EC 1.5.1.3
   7,8-Dihydrofolate + H+ + NADPH ⇌ NADP+ + 5,6,7,8-Tetrahydrofolate  (cytosol)

7. Glutamyl-tRNA synthetase (GLUTRS), EC 6.1.1.17, 6.1.1.24
   ATP + L-Glutamate + TRNA (Glu) → AMP + L-Glutamyl-tRNA(Glu) + Diphosphate  (cytosol)
   Genes: gltX [WP_120857138_1] and gltX [WP_267285800_1]

8. Glutamyl-tRNA reductase (GLUTRR), EC 1.2.1.70
   L-Glutamyl-tRNA(Glu) + H+ + NADPH → L-Glutamate 1-semialdehyde + NADP+ + TRNA (Glu)  (cytosol)
   Genes: hemA [WP_120856659_1]

9. Glutamate-1-semialdehyde aminotransferase (G1SAT), EC 5.4.3.8
   L-Glutamate 1-semialdehyde ⇌ 5-Amino-4-oxopentanoate  (cytosol)
   Genes: hemL [WP_120856700_1]

10. Porphobilinogen synthase (PPBNGS), EC 4.2.1.24
   2 5-Amino-4-oxopentanoate → 2 H2O + H+ + Porphobilinogen  (cytosol)
   Genes: hemB [WP_120857738_1]

11. Hydroxymethylbilane synthase (HMBS), EC 2.5.1.61, 4.3.1.8
   H2O + 4 Porphobilinogen → Hydroxymethylbilane + 4 Ammonium  (cytosol)
   Genes: hemC [WP_267286081_1]

12. Uroporphyrinogen-III synthase (UPP3S), EC 4.2.1.75
   Hydroxymethylbilane → H2O + Uroporphyrinogen III  (cytosol)
   Genes: OW489_RS06870 [WP_120856625_1]

13. Uroporphyrinogen decarboxylase (uroporphyrinogen III) (UPPDC1), EC 4.1.1.37
   4 H+ + Uroporphyrinogen III → 4 CO2 + Coproporphyrinogen III  (cytosol)
   Genes: hemE [WP_162979458_1]

14. Coproporphyrinogen oxidase (O2 required) (CPPPGO), EC 1.3.3.3
   Coproporphyrinogen III + 2 H+ + O2 → 2 CO2 + 2 H2O + Protoporphyrinogen IX  (cytosol)
   Genes: hemN [WP_120857852_1] and hemW [WP_162979407_1]

15. Protoporphyrinogen oxidase (aerobic) (PPPGO), EC 1.3.3.4
   1.5 O2 + Protoporphyrinogen IX → 3 H2O + Protoporphyrin  (cytosol)
   Genes: hemJ [WP_220870891_1] or OW489_RS07645 [WP_267285985_1]

16. Ferrochelatase (FCLT), EC 4.99.1.1
   Fe2+ + Protoporphyrin → 2 H+ + Protoheme  (cytosol)
   Genes: hemH [WP_267285982_1]

17. 4-aminobenzoate synthase (ADCL), EC 4.1.3.38
   4-amino-4-deoxychorismate → 4-Aminobenzoate + H+ + Pyruvate  (cytosol)
   Genes: mltG [WP_120857956_1]

18. 1-deoxy-D-xylulose 5-phosphate synthase (DXPS), EC 2.2.1.7
   Glyceraldehyde 3-phosphate + H+ + Pyruvate → CO2 + 1-deoxy-D-xylulose 5-phosphate  (cytosol)
   Genes: dxs [WP_162973947_1]

19. 1-deoxy-D-xylulose reductoisomerase (DXPRIi), EC 1.1.1.267
   1-deoxy-D-xylulose 5-phosphate + H+ + NADPH → 2-C-methyl-D-erythritol 4-phosphate + NADP+  (cytosol)
   Genes: dxr [WP_267286075_1]

20. 2-C-methyl-D-erythritol 4-phosphate cytidylyltransferase (MEPCT), EC 2.7.7.60
   2-C-methyl-D-erythritol 4-phosphate + CTP + H+ → 4-(cytidine 5'-diphospho)-2-C-methyl-D-erythritol + Diphosphate  (cytosol)
   Genes: OW489_RS02625 [WP_120856861_1]

21. 4-(cytidine 5'-diphospho)-2-C-methyl-D-erythritol kinase (CDPMEK), EC 2.7.1.148
   4-(cytidine 5'-diphospho)-2-C-methyl-D-erythritol + ATP → 2-phospho-4-(cytidine 5'-diphospho)-2-C-methyl-D-erythritol + ADP + H+  (cytosol)
   Genes: OW489_RS00425 [WP_162979447_1]

22. 2-C-methyl-D-erythritol 2,4-cyclodiphosphate synthase (MECDPS), EC 4.6.1.12
   2-phospho-4-(cytidine 5'-diphospho)-2-C-methyl-D-erythritol → 2-C-methyl-D-erythritol 2,4-cyclodiphosphate + CMP  (cytosol)
   Genes: OW489_RS02625 [WP_120856861_1]

23. Thiazole phosphate synthesis (THZPSN)
   ATP + L-Cysteine + 1-deoxy-D-xylulose 5-phosphate + L-Tyrosine → 4-Hydroxy-benzyl alcohol + 4-Methyl-5-(2-phosphoethyl)-thiazole + L-Alanine + AMP + CO2 + H2O + H+ + Diphosphate  (cytosol)
   Genes: OW489_RS01585 [WP_000941665_1]

24. Thiamine-phosphate diphosphorylase (TMPPP), EC 2.5.1.3
   2-Methyl-4-amino-5-hydroxymethylpyrimidine diphosphate + 4-Methyl-5-(2-phosphoethyl)-thiazole + H+ → Diphosphate + Thiamin monophosphate  (cytosol)
   Genes: thiE [WP_267285841_1]

25. Thiamine-phosphate kinase (TMPK), EC 2.7.4.16
   ATP + Thiamin monophosphate → ADP + Thiamine diphosphate  (cytosol)

26. Acidphosphatase (THMDP), EC 3.1.3.2
   2 H2O + Thiamine diphosphate → H+ + 2 Phosphate + Thiamin  (cytosol)
   Genes: OW489_RS06950 [WP_001163051_1]

27. 8-amino-7-oxononanoate synthase (AOXSr), EC 2.3.1.47
   L-Alanine + H+ + Pimeloyl-CoA ⇌ 8-Amino-7-oxononanoate + CO2 + CoA  (cytosol)
   Genes: OW489_RS03375 [WP_267286139_1]

28. Adenosylmethionine-8-amino-7-oxononanoate transaminase (AMAOTr), EC 2.6.1.62
   8-Amino-7-oxononanoate + S-Adenosyl-L-methionine ⇌ S-Adenosyl-4-methylthio-2-oxobutanoate + 7,8-Diaminononanoate  (cytosol)
   Genes: OW489_RS05370 [WP_267285888_1]

29. Dethiobiotin synthase (DBTS), EC 6.3.3.3
   ATP + CO2 + 7,8-Diaminononanoate → ADP + Dethiobiotin + 3 H+ + Phosphate  (cytosol)
   Genes: bioD [WP_096528571_1]

30. Biotin synthase (ala-L producing) (BTS2)
   L-Cysteine + Dethiobiotin ⇌ L-Alanine + Biotin + 2 H+  (cytosol)
   Genes: OW489_RS00610 [WP_001155622_1]

31. 5-amino-6-(5-phosphoribosylamino)uracil reductase (APRAUR), EC 1.1.1.193
   5-Amino-6-(5'-phosphoribosylamino)uracil + H+ + NADPH → 5-Amino-6-(5'-phosphoribitylamino)uracil + NADP+  (cytosol)
   Genes: OW489_RS00120 [WP_120857656_1]

32. Pyrimidine phosphatase (PMDPHT), EC 3.1.3.-, 3.1.3.104
   5-Amino-6-(5'-phosphoribitylamino)uracil + H2O → 4-(1-D-Ribitylamino)-5-aminouracil + Phosphate  (cytosol)

33. Riboflavin synthase (RBFSa), EC 2.5.1.78, 2.5.1.9
   4-(1-D-Ribitylamino)-5-aminouracil + 3,4-dihydroxy-2-butanone 4-phosphate → 6,7-Dimethyl-8-(1-D-ribityl)lumazine + 2 H2O + Phosphate  (cytosol)
   Genes: ribH [WP_108520341_1] and ribE [WP_267285914_1]

34. Riboflavin synthase (RBFSb), EC 2.5.1.9
   2 6,7-Dimethyl-8-(1-D-ribityl)lumazine → 4-(1-D-Ribitylamino)-5-aminouracil + Riboflavin C17H20N4O6  (cytosol)
   Genes: ribH [WP_108520341_1] and ribE [WP_267285914_1]

35. Riboflavin kinase (RBFK), EC 2.7.1.26
   ATP + Riboflavin C17H20N4O6 → ADP + FMN C17H19N4O9P + H+  (cytosol)
   Genes: OW489_RS02285 [WP_120856770_1]

36. FMN adenylyltransferase (FMNAT), EC 2.7.7.2
   ATP + FMN C17H19N4O9P + H+ → FAD + Diphosphate  (cytosol)
   Genes: OW489_RS02285 [WP_120856770_1]

37. FMN reductase (FMNRx2), EC 1.5.1.-, 1.5.1.38, 1.5.1.39
   FMN C17H19N4O9P + H+ + NADPH → Reduced FMN + NADP+  (cytosol)
   Genes: OW489_RS07195 [WP_021306790_1] and OW489_RS04060 [WP_267285801_1]

38. Aspartate 1-decarboxylase (ASP1DC), EC 4.1.1.11, 4.1.1.15
   L-Aspartate + H+ → Beta-Alanine + CO2  (cytosol)
   Genes: panD [WP_140614051_1]

39. Pantothenate synthase (PANTS), EC 6.3.2.1
   Beta-Alanine + ATP + (R)-Pantoate → AMP + H+ + (R)-Pantothenate + Diphosphate  (cytosol)
   Genes: panC [WP_267285924_1]

40. Pantothenate kinase (PNTK), EC 2.7.1.33
   ATP + (R)-Pantothenate → D-4'-Phosphopantothenate + ADP + H+  (cytosol)
   Genes: OW489_RS04835 [WP_120857098_1]

41. Phosphopantothenate-cysteine ligase (PPNCL2), EC 6.3.2.5
   D-4'-Phosphopantothenate + CTP + L-Cysteine → N-((R)-4-Phosphopantothenoyl)-L-cysteine + CMP + H+ + Diphosphate  (cytosol)
   Genes: coaBC [WP_267285839_1]

42. Phosphopantothenoylcysteine decarboxylase (PPCDC), EC 4.1.1.36
   N-((R)-4-Phosphopantothenoyl)-L-cysteine + H+ → CO2 + Pantetheine 4'-phosphate  (cytosol)
   Genes: coaBC [WP_267285839_1]

43. Pantetheine-phosphate adenylyltransferase (PTPATi), EC 2.7.7.3
   ATP + H+ + Pantetheine 4'-phosphate → Dephospho-CoA + Diphosphate  (cytosol)
   Genes: coaD [WP_120857610_1]

44. Dephospho-CoA kinase (DPCOAK), EC 2.7.1.24
   ATP + Dephospho-CoA → ADP + CoA + H+  (cytosol)
   Genes: coaE [WP_120857054_1]

45. L-aspartate oxidase (ASPO6), EC 1.4.3.16
   L-Aspartate + O2 → Hydrogen peroxide + H+ + Iminoaspartate  (cytosol)

46. Quinolinate synthase (QULNS), EC 2.5.1.72
   Dihydroxyacetone phosphate + Iminoaspartate → 2 H2O + Phosphate + Quinolinate  (cytosol)
   Genes: nadA [WP_120856549_1]

47. Nicotinate-nucleotide diphosphorylase (carboxylating) (NNDPR), EC 2.4.2.19
   2 H+ + 5-Phospho-alpha-D-ribose 1-diphosphate + Quinolinate → CO2 + Nicotinate D-ribonucleotide + Diphosphate  (cytosol)
   Genes: nadC [WP_120856550_1]

48. 6-carboxyhexanoate-CoA ligase (CHCOAL), EC 6.2.1.14
   ATP + CoA + Pimelate → AMP + Pimeloyl-CoA + Diphosphate  (cytosol)

49. Chorismate pyruvate lyase (CHRPL), EC 4.1.3.40
   Chorismate → 4-Hydroxybenzoate + Pyruvate  (cytosol)

50. Hydroxybenzoate octaprenyltransferase (HBZOPT), EC 2.5.1.39
   4-Hydroxybenzoate + All-trans-Octaprenyl diphosphate → 3-Octaprenyl-4-hydroxybenzoate + Diphosphate  (cytosol)
   Genes: mqnP [WP_231212726_1]

51. Octaprenyl-hydroxybenzoate decarboxylase (OPHBDC), EC 4.1.1.98
   3-Octaprenyl-4-hydroxybenzoate + H+ → 2-Octaprenylphenol + CO2  (cytosol)
   Genes: OW489_RS07720 [WP_120857389_1]

52. 2-Octaprenylphenol hydroxylase (OPHHX)
   2-Octaprenylphenol + 0.5 O2 → 2-Octaprenyl-6-hydroxyphenol  (cytosol)

53. 3,4-Dihydroxy-2-butanone-4-phosphate synthase (DB4PS), EC 4.1.99.12
   D-Ribulose 5-phosphate → 3,4-dihydroxy-2-butanone 4-phosphate + Formate  (cytosol)
   Genes: OW489_RS04535 [WP_120857012_1]

54. 1,4-dihydroxy-2-napthoyl-CoA synthase (DHNCOAS)
   H+ + O-Succinylbenzoyl-CoA → 1,4-dihydroxy-2-napthoyl-CoA + H2O  (cytosol)

55. 1,4-dihydroxy-2-napthoyl-CoA thioesterase (DHNCOAT)
   1,4-dihydroxy-2-napthoyl-CoA + H2O → CoA + 1,4-Dihydroxy-2-naphthoate + H+  (cytosol)
   Genes: ybgC [WP_001203803_1]

56. 1,4-dihydroxy-2-naphthoate octaprenyltransferase (DHNAOT4), EC 2.5.1.74
   1,4-Dihydroxy-2-naphthoate + H+ + All-trans-Octaprenyl diphosphate → 2-Demethylmenaquinol 8 + CO2 + Diphosphate  (cytosol)
   Genes: OW489_RS00260 [WP_000780111_1]

57. 1-hydroxy-2-methyl-2-(E)-butenyl 4-diphosphate reductase (dmpp) (DMPPS), EC 1.17.1.2
   1-hydroxy-2-methyl-2-(E)-butenyl 4-diphosphate + H+ + NADH → Dimethylallyl diphosphate + H2O + NAD+  (cytosol)
   Genes: OW489_RS07740 [WP_000403575_1] or OW489_RS07735 [WP_120857395_1]

58. Dimethylallyltranstransferase (DMATT), EC 2.5.1.1
   Dimethylallyl diphosphate + Isopentenyl diphosphate → Geranyl diphosphate + Diphosphate  (cytosol)
   Genes: OW489_RS05135 [WP_267285875_1]

59. Geranyltranstransferase (GRTT), EC 2.5.1.10
   Geranyl diphosphate + Isopentenyl diphosphate → Farnesyl diphosphate + Diphosphate  (cytosol)
   Genes: OW489_RS05135 [WP_267285875_1]

60. Octaprenyl pyrophosphate synthase (OCTDPS), EC 2.5.1.90
   Farnesyl diphosphate + 5 Isopentenyl diphosphate → All-trans-Octaprenyl diphosphate + 5 Diphosphate  (cytosol)
   Genes: OW489_RS01690 [WP_120856660_1]

61. Undecaprenyl diphosphate synthase (UDCPDPS), EC 2.5.1.31
   Farnesyl diphosphate + 8 Isopentenyl diphosphate + H+ → 8 Diphosphate + Undecaprenyl diphosphate  (cytosol)
   Genes: OW489_RS06885 [WP_240446970_1]

62. GDP diphosphokinase (GDPDPK), EC 2.7.6.5
   ATP + GDP → AMP + H+ + Guanosine 3',5'-bis(diphosphate)  (cytosol)
   Genes: OW489_RS04390 [WP_267285824_1]

63. Guanosine-3',5'-bis(diphosphate) 3'-diphosphatase (PPGPPDP), EC 3.1.7.2
   H2O + Guanosine 3',5'-bis(diphosphate) → GDP + Diphosphate  (cytosol)
   Genes: OW489_RS04390 [WP_267285824_1]

64. GTP cyclohydrolase I (GTPCI), EC 3.5.4.16
   GTP + H2O → 2-Amino-4-hydroxy-6-(erythro-1,2,3-trihydroxypropyl)dihydropteridine triphosphate + Formate + H+  (cytosol)
   Genes: folE [WP_000426951_1]

65. Dihydroneopterin triphosphate pyrophosphatase (DNTPPA), EC 3.6.1.67
   2-Amino-4-hydroxy-6-(erythro-1,2,3-trihydroxypropyl)dihydropteridine triphosphate + H2O → Dihydroneopterin monophosphate + H+ + Diphosphate  (cytosol)
   Genes: OW489_RS06850 [WP_050827454_1] or OW489_RS01725 [WP_120856663_1] or OW489_RS00130 [WP_120857652_1]

66. Dihydroneopterin monophosphate dephosphorylase (DNMPPA), EC 3.6.1.-
   Dihydroneopterin monophosphate + H2O → Dihydroneopterin + Phosphate  (cytosol)
   Genes: OW489_RS06850 [WP_050827454_1] or OW489_RS01725 [WP_120856663_1] or OW489_RS00130 [WP_120857652_1]

67. GTP diphosphokinase (GTPDPK), EC 2.7.6.5
   ATP + GTP → AMP + Guanosine 3'-diphosphate 5'-triphosphate + H+  (cytosol)
   Genes: OW489_RS04390 [WP_267285824_1]

68. Guanosine 3'-diphosphate 5'-triphosphate 3'-diphosphatase (GDPTPDP), EC 3.1.7.2
   Guanosine 3'-diphosphate 5'-triphosphate + H2O → GTP + Diphosphate  (cytosol)

69. Hydroxyethylthiazole kinase (HETZK), EC 2.7.1.50
   4-Methyl-5-(2-hydroxyethyl)-thiazole + ATP → 4-Methyl-5-(2-phosphoethyl)-thiazole + ADP + H+  (cytosol)
   Genes: thiM [WP_267285843_1]

70. Hydroxymethylpyrimidine kinase (ATP) (HMPK1), EC 2.7.1.49
   4-Amino-5-hydroxymethyl-2-methylpyrimidine + ATP → 4-Amino-2-methyl-5-phosphomethylpyrimidine + ADP + H+  (cytosol)

71. Phosphomethylpyrimidine kinase (PMPK), EC 2.7.4.7
   4-Amino-2-methyl-5-phosphomethylpyrimidine + ATP → 2-Methyl-4-amino-5-hydroxymethylpyrimidine diphosphate + ADP  (cytosol)
   Genes: thiD [WP_267285842_1]

72. 1-hydroxy-2-methyl-2-(E)-butenyl 4-diphosphate reductase (ipdp) (IPDPS), EC 1.17.1.2
   1-hydroxy-2-methyl-2-(E)-butenyl 4-diphosphate + H+ + NADH → H2O + Isopentenyl diphosphate + NAD+  (cytosol)
   Genes: OW489_RS07740 [WP_000403575_1] or OW489_RS07735 [WP_120857395_1]

73. 3-methyl-2-oxobutanoate hydroxymethyltransferase (MOHMT), EC 2.1.2.11
   3-Methyl-2-oxobutanoate + H2O + 5,10-Methylenetetrahydrofolate → 2-Dehydropantoate + 5,6,7,8-Tetrahydrofolate  (cytosol)
   Genes: panB [WP_120856810_1]

74. 2-dehydropantoate 2-reductase (DPR), EC 1.1.1.169
   2-Dehydropantoate + H+ + NADPH → NADP+ + (R)-Pantoate  (cytosol)

75. NAD diphosphatase (NADDP), EC 3.6.1.22, 3.6.1.9
   H2O + NAD+ → AMP + 2 H+ + NMN  (cytosol)
   Genes: ligA [WP_267286142_1]

76. Nicotinamide-nucleotide adenylyltransferase (NMNAT), EC 2.7.7.1, 2.7.7.18
   ATP + H+ + NMN → NAD+ + Diphosphate  (cytosol)
   Genes: nadD [WP_267286213_1]

77. Nicotinamide-nucleotide amidase (NMNDA), EC 3.5.1.42
   H2O + NMN → Ammonium + Nicotinate D-ribonucleotide  (cytosol)
   Genes: OW489_RS05265 [WP_120857528_1]

78. NAD kinase (NADK), EC 2.7.1.23
   ATP + NAD+ → ADP + H+ + NADP+  (cytosol)
   Genes: OW489_RS05635 [WP_267285897_1]

79. NAD synthase (nh3) (NADS1), EC 6.3.1.5, 6.3.5.1
   ATP + Deamino-NAD+ + Ammonium → AMP + H+ + NAD+ + Diphosphate  (cytosol)
   Genes: OW489_RS02130 [WP_120856730_1]